eciML1515-isozyme (HanhanXioyoge/ECOMAP): Transport, Outer Membrane Porin (part 1 of 2)
Organism: Escherichia coli str. K-12 substr. MG1655
275 reactions and 9 genes.
The model file names no subsystems; reactions are grouped by the subsystem or pathway that their identifiers have in BiGG, VMH, KEGG or MetaCyc, so a group may be only a fragment of its pathway.

1. (R)-Propane-1,2-diol transport via diffusion (extracellular to periplasm) (12PPDRtex)
   (R)-Propane-1,2-diol [extracellular space] <-> (R)-Propane-1,2-diol [periplasm]
   Genes: phoE [b0241] or ompF [b0929] or ompN [b1377] or ompC [b2215]

2. (S)-Propane-1,2-diol transport via diffusion (extracellular to periplasm) (12PPDStex)
   (S)-Propane-1,2-diol [extracellular space] <-> (S)-Propane-1,2-diol [periplasm]
   Genes: phoE [b0241] or ompF [b0929] or ompN [b1377] or ompC [b2215]

3. 23cAMP transport via diffusion (extracellular to periplasm) (23CAMPtex)
   2',3'-Cyclic [extracellular space] <-> 2',3'-Cyclic [periplasm]
   Genes: phoE [b0241] or ompF [b0929] or ompN [b1377] or ompC [b2215]

4. 23cCMP transport via diffusion (extracellular to periplasm) (23CCMPtex)
   2',3'-Cyclic [extracellular space] <-> 2',3'-Cyclic [periplasm]
   Genes: phoE [b0241] or ompF [b0929] or ompN [b1377] or ompC [b2215]

5. 23cGMP transport via diffusion (extracellular to periplasm) (23CGMPtex)
   2',3'-Cyclic [extracellular space] <-> 2',3'-Cyclic [periplasm]
   Genes: phoE [b0241] or ompF [b0929] or ompN [b1377] or ompC [b2215]

6. 23cUMP transport via diffusion (extracellular to periplasm) (23CUMPtex)
   2',3'-Cyclic [extracellular space] <-> 2',3'-Cyclic [periplasm]
   Genes: phoE [b0241] or ompF [b0929] or ompN [b1377] or ompC [b2215]

7. 2,3-diaminopropionate transport via diffusion (23DAPPAtex)
   2,3-diaminopropionate [extracellular space] <-> 2,3-diaminopropionate [periplasm]
   Genes: phoE [b0241] or ompF [b0929] or ompN [b1377] or ompC [b2215]

8. Meso-2,6-Diaminoheptanedioate transport via diffusion (extracellular to periplasm) (26DAHtex)
   Meso-2,6-Diaminoheptanedioate [extracellular space] <-> Meso-2,6-Diaminoheptanedioate [periplasm]
   Genes: phoE [b0241] or ompF [b0929] or ompN [b1377] or ompC [b2215]

9. Dihydroxyphenylacetaldehyde transport via diffusion (extracellular to periplasm) (34dhpactex)
   3,4-Dihydroxyphenylacetaldehyde [extracellular space] <-> 3,4-Dihydroxyphenylacetaldehyde [periplasm]
   Genes: phoE [b0241] or ompF [b0929] or ompN [b1377] or ompC [b2215]

10. 3AMP transport via diffusion (extracellular to periplasm) (3AMPtex)
   3 AMP [extracellular space] <-> 3 AMP [periplasm]
   Genes: phoE [b0241] or ompF [b0929] or ompN [b1377] or ompC [b2215]

11. 3CMP transport via diffusion (extracellular to periplasm) (3CMPtex)
   3 CMP [extracellular space] <-> 3 CMP [periplasm]
   Genes: phoE [b0241] or ompF [b0929] or ompN [b1377] or ompC [b2215]

12. 3GMP transport via diffusion (extracellular to periplasm) (3GMPtex)
   Guanosine 3 phosphate [extracellular space] <-> Guanosine 3 phosphate [periplasm]
   Genes: phoE [b0241] or ompF [b0929] or ompN [b1377] or ompC [b2215]

13. 3-hydroxypropionate transport via diffusion (extracellular to periplasm) (3HPPtex)
   3-Hydroxypropanoate [extracellular space] <-> 3-Hydroxypropanoate [periplasm]
   Genes: ompN [b1377] or ompF [b0929] or ompC [b2215] or phoE [b0241]

14. LalaDgluMdap (tripeptide) transport via diffusion (extracellular to periplasm) (3PEPTtex)
   L-alanine-D-glutamate-meso-2,6-diaminoheptanedioate [extracellular space] <-> L-alanine-D-glutamate-meso-2,6-diaminoheptanedioate [periplasm]
   Genes: phoE [b0241] or ompF [b0929] or ompN [b1377] or ompC [b2215]

15. 3UMP transport via diffusion (extracellular to periplasm) (3UMPtex)
   3 UMP [extracellular space] <-> 3 UMP [periplasm]
   Genes: phoE [b0241] or ompF [b0929] or ompN [b1377] or ompC [b2215]

16. 4-hydroxyphenylacetaldehyde transport via diffusion (extracellular to periplasm) (4HOXPACDtex)
   4-Hydroxyphenylacetaldehyde [extracellular space] <-> 4-Hydroxyphenylacetaldehyde [periplasm]
   Genes: phoE [b0241] or ompF [b0929] or ompN [b1377] or ompC [b2215]

17. LalaDgluMdapDala (pentapeptide) transport via diffusion (extracellular to periplasm) (4PEPTtex)
   L-alanine-D-glutamate-meso-2,6-diaminoheptanedioate-D-alanine [extracellular space] <-> L-alanine-D-glutamate-meso-2,6-diaminoheptanedioate-D-alanine [periplasm]
   Genes: phoE [b0241] or ompF [b0929] or ompN [b1377] or ompC [b2215]

18. 5-Dehydro-D-gluconate transport via diffusion (extracellular to periplasm) (5DGLCNtex)
   5-Dehydro-D-gluconate [extracellular space] <-> 5-Dehydro-D-gluconate [periplasm]
   Genes: ompN [b1377] or phoE [b0241] or ompF [b0929] or ompC [b2215]

19. 5-Methylthio-D-ribose transport via proton diffusion (extracellular to periplasm) (5MTRtex)
   5-Methylthio-D-ribose [extracellular space] <-> 5-Methylthio-D-ribose [periplasm]
   Genes: ompN [b1377] or ompF [b0929] or ompC [b2215] or phoE [b0241]

20. 4-aminobutyrate transport via diffusion (extracellular to periplasm) (ABUTtex)
   4-Aminobutanoate [extracellular space] <-> 4-Aminobutanoate [periplasm]
   Genes: phoE [b0241] or ompF [b0929] or ompN [b1377] or ompC [b2215]

21. Acetoacetate transport via diffusion (extracellular to periplasm) (ACACtex)
   Acetoacetate [extracellular space] <-> Acetoacetate [periplasm]
   Genes: phoE [b0241] or ompF [b0929] or ompN [b1377] or ompC [b2215]

22. Acetaldehyde transport via diffusion (extracellular to periplasm) (ACALDtex)
   Acetaldehyde [extracellular space] <-> Acetaldehyde [periplasm]
   Genes: phoE [b0241] or ompF [b0929] or ompN [b1377] or ompC [b2215]

23. N-acetyl-D-galactosamine 1-phosphate transport via diffusion (extracellular to periplasm) (ACGAL1Ptex)
   N-Acetyl-D-galactosamine 1-phosphate [extracellular space] <-> N-Acetyl-D-galactosamine 1-phosphate [periplasm]
   Genes: phoE [b0241] or ompF [b0929] or ompN [b1377] or ompC [b2215]

24. N-acetyl-D-galactosamine transport via diffusion (extracellular to periplasm) (ACGALtex)
   N-Acetyl-D-galactosamine [extracellular space] <-> N-Acetyl-D-galactosamine [periplasm]
   Genes: phoE [b0241] or ompF [b0929] or ompN [b1377] or ompC [b2215]

25. N-acetyl-D-glucosamine 1-phosphate transport via diffusion (extracellular to periplasm) (ACGAM1Ptex)
   N-Acetyl-D-glucosamine 1-phosphate [extracellular space] <-> N-Acetyl-D-glucosamine 1-phosphate [periplasm]
   Genes: phoE [b0241] or ompF [b0929] or ompN [b1377] or ompC [b2215]

26. N-Acetyl-D-glucosamine transport via diffusion (extracellular to periplasm) (ACGAtex)
   N-Acetyl-D-glucosamine [extracellular space] <-> N-Acetyl-D-glucosamine [periplasm]
   Genes: phoE [b0241] or ompF [b0929] or ompN [b1377] or ompC [b2215]

27. N-acetyl-D-mannosamine transport via diffusion (extracellular to periplasm) (ACMANAtex)
   N-Acetyl-D-mannosamine [extracellular space] <-> N-Acetyl-D-mannosamine [periplasm]
   Genes: ompC [b2215] or phoE [b0241] or ompF [b0929] or ompN [b1377]

28. N-acetylmuramate transport via diffusion (extracellular to periplasm) (ACMUMtex)
   N-Acetylmuramate [extracellular space] -> N-Acetylmuramate [periplasm]
   Genes: phoE [b0241] or ompF [b0929] or ompN [b1377] or ompC [b2215]

29. O-Acetyl-L-serine transport via diffusion (extracellular to periplasm) (ACSERtex)
   O-Acetyl-L-serine [extracellular space] <-> O-Acetyl-L-serine [periplasm]
   Genes: ompN [b1377] or ompC [b2215] or phoE [b0241] or ompF [b0929]

30. Acetate transport via diffusion (extracellular to periplasm) (ACtex)
   Acetate [extracellular space] <-> Acetate [periplasm]
   Genes: phoE [b0241] or ompF [b0929] or ompN [b1377] or ompC [b2215]

31. Adenine transport via diffusion (extracellular to periplasm) (ADEtex)
   Adenine [extracellular space] <-> Adenine [periplasm]
   Genes: phoE [b0241] or ompF [b0929] or ompN [b1377] or ompC [b2215]

32. Agmatine transport via diffusion (extracellular to periplasm) (AGMtex)
   Agmatine [extracellular space] <-> Agmatine [periplasm]
   Genes: phoE [b0241] or ompF [b0929] or ompN [b1377] or ompC [b2215]

33. Alpha-ketoglutarate transport via diffusion (extracellular to periplasm) (AKGtex)
   2-Oxoglutarate [extracellular space] <-> 2-Oxoglutarate [periplasm]
   Genes: phoE [b0241] or ompF [b0929] or ompN [b1377] or ompC [b2215]

34. D-alanyl-D-alanine (DalaDala) transport via diffusion (extracellular to periplasm) (ALAALAtex)
   D-Alanyl-D-alanine [extracellular space] <-> D-Alanyl-D-alanine [periplasm]
   Genes: phoE [b0241] or ompF [b0929] or ompN [b1377] or ompC [b2215]

35. L-alanine transport via diffusion (extracellular to periplasm) (ALAtex)
   L-Alanine [extracellular space] <-> L-Alanine [periplasm]
   Genes: phoE [b0241] or ompN [b1377] or ompC [b2215] or ompF [b0929]

36. Allantoin transport via diffusion (extracellular to periplasm) (ALLTNtex)
   Allantoin [extracellular space] <-> Allantoin [periplasm]
   Genes: phoE [b0241] or ompF [b0929] or ompN [b1377] or ompC [b2215]

37. Allose transport via diffusion (extracellular to periplasm) (ALLtex)
   D-Allose [extracellular space] <-> D-Allose [periplasm]
   Genes: ompF [b0929] or phoE [b0241] or ompN [b1377] or ompC [b2215]

38. AMP transport via diffusion (extracellular to periplasm) (AMPtex)
   AMP [extracellular space] <-> AMP [periplasm]
   Genes: ompC [b2215] or phoE [b0241] or ompF [b0929] or ompN [b1377]

39. GlcNAc-anhMurNAc transport via diffusion (extracellular to periplasm) (ANHGMtex)
   N-Acetyl-D-glucosamine(anhydrous)N-Acetylmuramic acid [extracellular space] <-> N-Acetyl-D-glucosamine(anhydrous)N-Acetylmuramic acid [periplasm]
   Genes: phoE [b0241] or ompF [b0929] or ompN [b1377] or ompC [b2215]

40. Arbutin transport via diffusion (extracellular to periplasm) (ARBTtex)
   Arbutin [extracellular space] -> Arbutin [periplasm]
   Genes: ompC [b2215] or ompF [b0929] or ompN [b1377] or phoE [b0241]

41. L-arabinose transport via diffusion (extracellular to periplasm) (ARBtex)
   L-Arabinose [extracellular space] <-> L-Arabinose [periplasm]
   Genes: phoE [b0241] or ompF [b0929] or ompN [b1377] or ompC [b2215]

42. L-arginine transport via diffusion (extracellular to periplasm) (ARGtex)
   L-Arginine [extracellular space] <-> L-Arginine [periplasm]
   Genes: phoE [b0241] or ompF [b0929] or ompN [b1377] or ompC [b2215]

43. L-ascorbate transport via diffusion (extracellular to periplasm) (ASCBtex)
   L-Ascorbate [extracellular space] <-> L-Ascorbate [periplasm]
   Genes: phoE [b0241] or ompF [b0929] or ompN [b1377] or ompC [b2215]

44. L-asparagine transport via diffusion (extracellular to periplasm) (ASNtex)
   L-Asparagine [extracellular space] <-> L-Asparagine [periplasm]
   Genes: phoE [b0241] or ompF [b0929] or ompN [b1377] or ompC [b2215]

45. Arsenite transport via diffusion (extracellular to periplasm) (ASO3tex)
   Arsenite [extracellular space] <-> Arsenite [periplasm]
   Genes: phoE [b0241] or ompF [b0929] or ompN [b1377] or ompC [b2215]

46. L-aspartate transport via diffusion (extracellular to periplasm) (ASPtex)
   L-Aspartate [extracellular space] <-> L-Aspartate [periplasm]
   Genes: phoE [b0241] or ompF [b0929] or ompN [b1377] or ompC [b2215]

47. Beta-alanine transport via diffusion (extracellular to periplasm) (BALAtex)
   Beta-Alanine [extracellular space] <-> Beta-Alanine [periplasm]
   Genes: phoE [b0241] or ompF [b0929] or ompN [b1377] or ompC [b2215]

48. Biotin transport via diffusion (extracellular to periplasm) (BTNtex)
   Biotin [extracellular space] <-> Biotin [periplasm]
   Genes: ompC [b2215] or ompN [b1377] or phoE [b0241] or ompF [b0929]

49. Butanesulfonate transport via diffusion (extracellular to periplasm) (BUTSO3tex)
   Butanesulfonate [extracellular space] <-> Butanesulfonate [periplasm]
   Genes: phoE [b0241] or ompF [b0929] or ompN [b1377] or ompC [b2215]

50. Butyrate transport via diffusion (extracellular to periplasm) (BUTtex)
   Butyrate (n-C4:0) [extracellular space] <-> Butyrate (n-C4:0) [periplasm]
   Genes: phoE [b0241] or ompF [b0929] or ompN [b1377] or ompC [b2215]

51. Calcium (Ca+2) transport via diffusion (extracellular to periplasm) (CA2tex), EC 3.6.3.8
   Calcium [extracellular space] <-> Calcium [periplasm]
   Genes: phoE [b0241] or ompF [b0929] or ompN [b1377] or ompC [b2215]

52. Cadmium (Cd+2) transport via diffusion (extracellular to periplasm) (CD2tex)
   Cadmium [extracellular space] <-> Cadmium [periplasm]
   Genes: phoE [b0241] or ompF [b0929] or ompN [b1377] or ompC [b2215]

53. L-Cysteinylglycine transport via diffusion (extracellular to periplasm) (CGLYtex)
   Cys Gly [extracellular space] <-> Cys Gly [periplasm]
   Genes: phoE [b0241] or ompF [b0929] or ompN [b1377] or ompC [b2215]

54. Choline transport via diffusion (extracellular to periplasm) (CHLtex)
   Choline [extracellular space] <-> Choline [periplasm]
   Genes: phoE [b0241] or ompF [b0929] or ompN [b1377] or ompC [b2215]

55. Chitobiose transport via diffusion (extracellular to periplasm) (CHTBStex)
   N,N'-diacetylchitobiose [extracellular space] <-> N,N'-diacetylchitobiose [periplasm]
   Genes: ompC [b2215] or ompF [b0929] or ompN [b1377] or phoE [b0241] or chiP [b0681]

56. Citrate transport via diffusion (extracellular to periplasm) (CITtex)
   Citrate [extracellular space] <-> Citrate [periplasm]
   Genes: phoE [b0241] or ompF [b0929] or ompN [b1377] or ompC [b2215]

57. Cellobiose transport transport via diffusion extracellular to periplasm (CLBtex)
   Cellobiose [extracellular space] <-> Cellobiose [periplasm]
   Genes: phoE [b0241] or ompN [b1377] or ompF [b0929] or ompC [b2215]

58. Chloride (Cl-1) transport via diffusion (extracellular to periplasm) (CLtex)
   Chloride [extracellular space] <-> Chloride [periplasm]
   Genes: phoE [b0241] or ompF [b0929] or ompN [b1377] or ompC [b2215]

59. CMP transport via diffusion (extracellular to periplasm) (CMPtex)
   CMP [extracellular space] <-> CMP [periplasm]
   Genes: phoE [b0241] or ompF [b0929] or ompN [b1377] or ompC [b2215]

60. Chloramphenicol transport via diffusion (extracellular to periplasm) (CMtex)
   Chloramphenicol [extracellular space] <-> Chloramphenicol [periplasm]
   Genes: ompC [b2215] or ompF [b0929] or ompN [b1377] or phoE [b0241]

61. CO2 transport via diffusion (extracellular to periplasm) (CO2tex)
   CO2 [extracellular space] <-> CO2 [periplasm]
   Genes: phoE [b0241] or ompF [b0929] or ompN [b1377] or ompC [b2215]

62. Cobalt (Co+2) transport via diffusion (extracellular to periplasm) (COBALT2tex)
   Co2+ [extracellular space] <-> Co2+ [periplasm]
   Genes: phoE [b0241] or ompF [b0929] or ompN [b1377] or ompC [b2215]

63. D-carnitine transport via diffusion (extracellular to periplasm) (CRNDtex)
   D-Carnitine [extracellular space] <-> D-Carnitine [periplasm]
   Genes: ompN [b1377] or ompC [b2215] or phoE [b0241] or ompF [b0929]

64. L-carnitine transport via diffusion (extracellular to periplasm) (CRNtex)
   L-Carnitine [extracellular space] <-> L-Carnitine [periplasm]
   Genes: phoE [b0241] or ompF [b0929] or ompN [b1377] or ompC [b2215]

65. Cytosine transport via diffusion (extracellular to periplasm) (CSNtex)
   Cytosine [extracellular space] <-> Cytosine [periplasm]
   Genes: phoE [b0241] or ompF [b0929] or ompN [b1377] or ompC [b2215]

66. Copper (Cu+2) transport via diffusion (extracellular to periplasm) (CU2tex)
   Copper [extracellular space] <-> Copper [periplasm]
   Genes: ompN [b1377] or ompC [b2215] or phoE [b0241] or ompF [b0929]

67. Copper (Cu+1) transport via diffusion (extracellular to periplasm) (CUtex)
   Cu+ [extracellular space] <-> Cu+ [periplasm]
   Genes: phoE [b0241] or ompF [b0929] or ompN [b1377] or ompC [b2215]

68. Cyanide transport via diffusion (extracellular to periplasm) (CYANtex)
   Hydrogen cyanide [extracellular space] <-> Hydrogen cyanide [periplasm]
   Genes: phoE [b0241] or ompF [b0929] or ompN [b1377] or ompC [b2215]

69. Cyanate transport via diffusion (extracellular to periplasm) (CYNTtex)
   Cyanate [extracellular space] <-> Cyanate [periplasm]
   Genes: ompC [b2215] or phoE [b0241] or ompF [b0929] or ompN [b1377]

70. D-cysteine transport via diffusion (extracellular to periplasm) (CYSDtex)
   D-Cysteine [extracellular space] <-> D-Cysteine [periplasm]
   Genes: phoE [b0241] or ompF [b0929] or ompN [b1377] or ompC [b2215]

71. L cystine transport via diffusion extracellular to periplasm (CYSItex)
   L Cystine [extracellular space] <-> L Cystine [periplasm]
   Genes: ompF [b0929] or phoE [b0241] or ompN [b1377] or ompC [b2215]

72. L-cysteine transport via diffusion (extracellular to periplasm) (CYStex)
   L-Cysteine [extracellular space] <-> L-Cysteine [periplasm]
   Genes: phoE [b0241] or ompF [b0929] or ompN [b1377] or ompC [b2215]

73. Cytidine transport via diffusion (extracellular to periplasm) (CYTDtex)
   Cytidine [extracellular space] <-> Cytidine [periplasm]
   Genes: phoE [b0241] or ompF [b0929] or ompN [b1377] or ompC [b2215]

74. D-Alanine transport via diffusion (extracellular to periplasm) (DALAtex)
   D-Alanine [extracellular space] <-> D-Alanine [periplasm]
   Genes: phoE [b0241] or ompF [b0929] or ompN [b1377] or ompC [b2215]

75. DAMP transport via diffusion (extracellular to periplasm) (DAMPtex)
   DAMP [extracellular space] <-> DAMP [periplasm]
   Genes: phoE [b0241] or ompF [b0929] or ompN [b1377] or ompC [b2215]

76. 1,5-Diaminopentane transport via diffusion (extracellular to periplasm) (DAPtex)
   1,5-Diaminopentane [extracellular space] <-> 1,5-Diaminopentane [periplasm]
   Genes: phoE [b0241] or ompF [b0929] or ompN [b1377] or ompC [b2215]

77. Decanoate transport via diffusion (extracellular to periplasm) (DCAtex)
   Decanoate (n-C10:0) [extracellular space] <-> Decanoate (n-C10:0) [periplasm]
   Genes: phoE [b0241] or ompF [b0929] or ompN [b1377] or ompC [b2215]

78. DCMP transport via diffusion (extracellular to periplasm) (DCMPtex)
   DCMP [extracellular space] <-> DCMP [periplasm]
   Genes: phoE [b0241] or ompF [b0929] or ompN [b1377] or ompC [b2215]

79. 2-dehydro-3-deoxy-D-gluconate transport via diffusion (extracellular to periplasm) (DDGLCNtex)
   2-Dehydro-3-deoxy-D-gluconate [extracellular space] <-> 2-Dehydro-3-deoxy-D-gluconate [periplasm]
   Genes: phoE [b0241] or ompF [b0929] or ompN [b1377] or ompC [b2215]

80. DGMP transport via diffusion (extracellular to periplasm) (DGMPtex)
   DGMP [extracellular space] <-> DGMP [periplasm]
   Genes: phoE [b0241] or ompF [b0929] or ompN [b1377] or ompC [b2215]

81. Deoxyguanosine transport via diffusion (extracellular to periplasm) (DGSNtex)
   Deoxyguanosine [extracellular space] <-> Deoxyguanosine [periplasm]
   Genes: phoE [b0241] or ompF [b0929] or ompN [b1377] or ompC [b2215]

82. Dihydroxyacetone transport via diffusion (extracellular to periplasm) (DHAtex)
   Dihydroxyacetone [extracellular space] <-> Dihydroxyacetone [periplasm]
   Genes: phoE [b0241] or ompF [b0929] or ompN [b1377] or ompC [b2215]

83. DIMP transport via diffusion (extracellular to periplasm) (DIMPtex)
   DIMP [extracellular space] <-> DIMP [periplasm]
   Genes: phoE [b0241] or ompF [b0929] or ompN [b1377] or ompC [b2215]

84. Deoxyinosine transport via diffusion (extracellular to periplasm) (DINStex)
   Deoxyinosine [extracellular space] <-> Deoxyinosine [periplasm]
   Genes: phoE [b0241] or ompF [b0929] or ompN [b1377] or ompC [b2215]

85. Dimethyl sulfoxide transport via diffusion (extracellular to periplasm) (DMSOtex)
   Dimethyl sulfoxide [extracellular space] <-> Dimethyl sulfoxide [periplasm]
   Genes: phoE [b0241] or ompF [b0929] or ompN [b1377] or ompC [b2215]

86. Dimethyl sulfide transport via diffusion (extracellular to periplasm) (DMStex)
   Dimethyl sulfide [extracellular space] <-> Dimethyl sulfide [periplasm]
   Genes: phoE [b0241] or ompF [b0929] or ompN [b1377] or ompC [b2215]

87. Dopamine transport via diffusion (extracellular to periplasm) (DOPAtex)
   Dopamine [extracellular space] <-> Dopamine [periplasm]
   Genes: phoE [b0241] or ompF [b0929] or ompN [b1377] or ompC [b2215]

88. Doxorubicin transport via diffusion (extracellular to periplasm) (DOXRBCNtex)
   Doxorubicin [extracellular space] <-> Doxorubicin [periplasm]
   Genes: ompF [b0929] or ompC [b2215] or ompN [b1377] or phoE [b0241]

89. D-serine transport via diffusion (extracellular to periplasm) (DSERtex)
   D-Serine [extracellular space] <-> D-Serine [periplasm]
   Genes: phoE [b0241] or ompF [b0929] or ompN [b1377] or ompC [b2215]

90. DTMP transport via diffusion (extracellular to periplasm) (DTMPtex)
   DTMP [extracellular space] <-> DTMP [periplasm]
   Genes: phoE [b0241] or ompF [b0929] or ompN [b1377] or ompC [b2215]

91. DUMP transport via diffusion (extracellular to periplasm) (DUMPtex)
   DUMP [extracellular space] <-> DUMP [periplasm]
   Genes: phoE [b0241] or ompF [b0929] or ompN [b1377] or ompC [b2215]

92. D-xylonate transport via diffusion (extracellular) (DXYLONtex)
   D-Xylonate [extracellular space] <-> D-Xylonate [periplasm]
   Genes: ompN [b1377] or ompF [b0929] or ompC [b2215]

93. D-lactate transport via diffusion (extracellular to periplasm) (D_LACtex)
   D-Lactate [extracellular space] <-> D-Lactate [periplasm]
   Genes: phoE [b0241] or ompF [b0929] or ompN [b1377] or ompC [b2215]

94. Ethanolamine transport via diffusion (extracellular) (ETHAtex)
   Ethanolamine [extracellular space] <-> Ethanolamine [periplasm]
   Genes: phoE [b0241] or ompF [b0929] or ompN [b1377] or ompC [b2215]

95. Ethanesulfonate transport via diffusion (extracellular to periplasm) (ETHSO3tex)
   Ethanesulfonate [extracellular space] <-> Ethanesulfonate [periplasm]
   Genes: phoE [b0241] or ompF [b0929] or ompN [b1377] or ompC [b2215]

96. Ethanol transport via diffusion (extracellular to periplasm) (ETOHtex)
   Ethanol [extracellular space] <-> Ethanol [periplasm]
   Genes: phoE [b0241] or ompF [b0929] or ompN [b1377] or ompC [b2215]

97. Fructose 6-phosphate transport via diffusion (extracellular to periplasm) (F6Ptex)
   D-Fructose 6-phosphate [extracellular space] <-> D-Fructose 6-phosphate [periplasm]
   Genes: phoE [b0241] or ompF [b0929] or ompN [b1377] or ompC [b2215]

98. Formaldehyde transport via diffusion (extracellular to periplasm) (FALDtex)
   Formaldehyde [extracellular space] <-> Formaldehyde [periplasm]
   Genes: phoE [b0241] or ompF [b0929] or ompN [b1377] or ompC [b2215]

99. Iron (II) transport via diffusion (extracellular to periplasm) (FE2tex)
   Fe2+ [extracellular space] <-> Fe2+ [periplasm]
   Genes: ompN [b1377] or ompC [b2215] or phoE [b0241] or ompF [b0929]

100. Iron (III) transport via diffusion (extracellular to periplasm) (FE3tex)
   Iron (Fe3+) [extracellular space] <-> Iron (Fe3+) [periplasm]
   Genes: phoE [b0241] or ompF [b0929] or ompN [b1377] or ompC [b2215]

101. Formate transport via diffusion (extracellular to periplasm) (FORtex)
   Formate [extracellular space] <-> Formate [periplasm]
   Genes: phoE [b0241] or ompF [b0929] or ompN [b1377] or ompC [b2215]

102. Fructoselysine transporter via diffusion (extracellular) (FRULYStex)
   Fructoselysine [extracellular space] <-> Fructoselysine [periplasm]
   Genes: phoE [b0241] or ompF [b0929] or ompN [b1377] or ompC [b2215]

103. D-fructuronate transport via diffusion (extracellular) (FRUURtex)
   D-Fructuronate [extracellular space] <-> D-Fructuronate [periplasm]
   Genes: phoE [b0241] or ompF [b0929] or ompN [b1377] or ompC [b2215]

104. D-fructose transport via diffusion (extracellular to periplasm) (FRUtex)
   D-Fructose [extracellular space] <-> D-Fructose [periplasm]
   Genes: phoE [b0241] or ompF [b0929] or ompN [b1377] or ompC [b2215]

105. L-fucose transport via diffusion (extracellular to periplasm) (FUCtex)
   L-Fucose [extracellular space] <-> L-Fucose [periplasm]
   Genes: phoE [b0241] or ompF [b0929] or ompN [b1377] or ompC [b2215]

106. Fumarate transport via diffusion (extracellular to periplasm) (FUMtex)
   Fumarate [extracellular space] <-> Fumarate [periplasm]
   Genes: phoE [b0241] or ompF [b0929] or ompN [b1377] or ompC [b2215]

107. Fusidic acid transport via diffusion (extracellular to periplasm) (FUSAtex)
   Fusidic acid [extracellular space] <-> Fusidic acid [periplasm]
   Genes: ompC [b2215] or ompF [b0929] or ompN [b1377] or phoE [b0241]

108. Fluoride transport via diffusion (Ftex)
   Fluoride [periplasm] <-> Fluoride [extracellular space]
   Genes: phoE [b0241] or ompF [b0929] or ompC [b2215] or ompN [b1377]

109. D-glucose 1-phosphate transport via diffusion (G1Ptex)
   D-Glucose 1-phosphate [extracellular space] <-> D-Glucose 1-phosphate [periplasm]
   Genes: phoE [b0241] or ompF [b0929] or ompN [b1377] or ompC [b2215]

110. Glycero-3-phosphocholine transport via diffusion (extracellular to periplasm) (G3PCtex)
   Sn-Glycero-3-phosphocholine [extracellular space] <-> Sn-Glycero-3-phosphocholine [periplasm]
   Genes: phoE [b0241] or ompF [b0929] or ompN [b1377] or ompC [b2215]

111. Glycero-3-phosphoethanolamine transport via diffusion (extracellular to periplasm) (G3PEtex)
   Sn-Glycero-3-phosphoethanolamine [extracellular space] <-> Sn-Glycero-3-phosphoethanolamine [periplasm]
   Genes: ompF [b0929] or ompN [b1377] or ompC [b2215] or phoE [b0241]

112. Glycerophoglycerol transport via diffusion (extracellular to periplasm) (G3PGtex)
   Glycerophosphoglycerol [extracellular space] <-> Glycerophosphoglycerol [periplasm]
   Genes: phoE [b0241] or ompF [b0929] or ompN [b1377] or ompC [b2215]

113. Glycero-3-phospho-1-inositol transport via diffusion (extracellular to periplasm) (G3PItex)
   Sn-Glycero-3-phospho-1-inositol [extracellular space] <-> Sn-Glycero-3-phospho-1-inositol [periplasm]
   Genes: phoE [b0241] or ompF [b0929] or ompN [b1377] or ompC [b2215]

114. Glycerophosphserine transport via diffusion (extracellular to periplasm) (G3PStex)
   Glycerophosphoserine [extracellular space] <-> Glycerophosphoserine [periplasm]
   Genes: phoE [b0241] or ompF [b0929] or ompN [b1377] or ompC [b2215]

115. Glucose 6-phosphate transport via diffusion (extracellular to periplasm) (G6Ptex)
   D-Glucose 6-phosphate [extracellular space] <-> D-Glucose 6-phosphate [periplasm]
   Genes: phoE [b0241] or ompF [b0929] or ompN [b1377] or ompC [b2215]

116. D-galactose 1-phosphate transport via diffusion (extracellular to periplasm) (GAL1Ptex)
   Alpha-D-Galactose 1-phosphate [extracellular space] <-> Alpha-D-Galactose 1-phosphate [periplasm]
   Genes: phoE [b0241] or ompF [b0929] or ompN [b1377] or ompC [b2215]

117. Beta D-galactose transport via diffusion (extracellular to periplasm) (GALBDtex)
   Beta D-Galactose [extracellular space] <-> Beta D-Galactose [periplasm]
   Genes: ompC [b2215] or phoE [b0241] or ompF [b0929] or ompN [b1377]

118. L-galactonate transport via diffusion (extracellular to periplasm) (GALCTNLtex)
   L-Galactonate [extracellular space] <-> L-Galactonate [periplasm]
   Genes: ompC [b2215] or ompN [b1377] or ompF [b0929] or phoE [b0241]

119. D-galactonate transport via diffusion (extracellular to periplasm) (GALCTNtex)
   D-Galactonate [extracellular space] <-> D-Galactonate [periplasm]
   Genes: phoE [b0241] or ompF [b0929] or ompN [b1377] or ompC [b2215]

120. D-galactarte transport via diffusion (extracellular to periplasm) (GALCTtex)
   D-Galactarate [extracellular space] <-> D-Galactarate [periplasm]
   Genes: phoE [b0241] or ompF [b0929] or ompN [b1377] or ompC [b2215]

121. Galactitol transport via diffusion (extracellular to periplasm) (GALTtex)
   Galactitol [extracellular space] <-> Galactitol [periplasm]
   Genes: phoE [b0241] or ompF [b0929] or ompN [b1377] or ompC [b2215]

122. D-galacturonate transport via diffusion (extracellular to periplasm) (GALURtex)
   D-Galacturonate [extracellular space] <-> D-Galacturonate [periplasm]
   Genes: phoE [b0241] or ompF [b0929] or ompN [b1377] or ompC [b2215]

123. D-galactose transport via diffusion (extracellular to periplasm) (GALtex)
   D-Galactose [extracellular space] <-> D-Galactose [periplasm]
   Genes: phoE [b0241] or ompF [b0929] or ompN [b1377] or ompC [b2215]

124. D-glucosamine 6-phosphate transport via diffusion (extracellular to periplasm) (GAMAN6Ptex)
   D-Glucosamine 6-phosphate [extracellular space] <-> D-Glucosamine 6-phosphate [periplasm]
   Genes: phoE [b0241] or ompF [b0929] or ompN [b1377] or ompC [b2215]

125. D-glucosamine transport via diffusion (extracellular to periplasm) (GAMtex)
   D-Glucosamine [extracellular space] <-> D-Glucosamine [periplasm]
   Genes: phoE [b0241] or ompF [b0929] or ompN [b1377] or ompC [b2215]

126. Gamma-butyrobetaine transport via diffusion (extracellular to periplasm) (GBBTNtex)
   Gamma-butyrobetaine [extracellular space] <-> Gamma-butyrobetaine [periplasm]
   Genes: phoE [b0241] or ompF [b0929] or ompN [b1377] or ompC [b2215]

127. GDP transport via diffusion (extracellular to periplasm) (GDPtex)
   GDP [extracellular space] <-> GDP [periplasm]
   Genes: ompF [b0929] or ompN [b1377] or ompC [b2215] or phoE [b0241]

128. D-gluconate transport via diffusion (extracellular to periplasm) (GLCNtex)
   D-Gluconate [extracellular space] <-> D-Gluconate [periplasm]
   Genes: phoE [b0241] or ompF [b0929] or ompN [b1377] or ompC [b2215]

129. D-glucarate transport via diffusion (extracellular to periplasm) (GLCRtex)
   D-Glucarate [extracellular space] <-> D-Glucarate [periplasm]
   Genes: phoE [b0241] or ompF [b0929] or ompN [b1377] or ompC [b2215]

130. D-glucuronate 1-phosphate transport via diffusion (extracellular to periplasm) (GLCUR1Ptex)
   D-Glucuronate 1-phosphate [extracellular space] <-> D-Glucuronate 1-phosphate [periplasm]
   Genes: phoE [b0241] or ompF [b0929] or ompN [b1377] or ompC [b2215]

131. D-glucuronat transport via diffusion (extracellular to periplasm) (GLCURtex)
   D-Glucuronate [extracellular space] <-> D-Glucuronate [periplasm]
   Genes: phoE [b0241] or ompF [b0929] or ompN [b1377] or ompC [b2215]

132. Glucose transport via diffusion (extracellular to periplasm) (GLCtex_copy1)
   D-Glucose [extracellular space] -> D-Glucose [periplasm]
   Genes: lamB [b4036]

133. L-glutamine transport via diffusion (extracellular to periplasm) (GLNtex)
   L-Glutamine [extracellular space] <-> L-Glutamine [periplasm]
   Genes: ompF [b0929] or ompN [b1377] or ompC [b2215] or phoE [b0241]

134. L-glutamate transport via diffusion (extracellular to periplasm) (GLUtex)
   L-Glutamate [extracellular space] <-> L-Glutamate [periplasm]
   Genes: phoE [b0241] or ompF [b0929] or ompN [b1377] or ompC [b2215]

135. Glyceraldehyde transport via diffusion (extracellular to periplasm) (GLYALDtex)
   D-Glyceraldehyde [extracellular space] <-> D-Glyceraldehyde [periplasm]
   Genes: phoE [b0241] or ompF [b0929] or ompN [b1377] or ompC [b2215]

136. Glycine betaine transport via diffusion (extracellular to periplasm) (GLYBtex)
   Glycine betaine [extracellular space] <-> Glycine betaine [periplasm]
   Genes: phoE [b0241] or ompF [b0929] or ompN [b1377] or ompC [b2215]